Chloroalkane and chloroalkene degradation in Halobacterium salinarum (strain ATCC 29341 / DSM 671 / R1)
Subsystem of Path2Models BMID000000141972, a genome-scale metabolic model of Halobacterium salinarum (strain ATCC 29341 / DSM 671 / R1). It holds 3 reactions and 2 genes.
The model assigns no subsystems; reactions are grouped by the KEGG pathway of their KEGG reaction, so a group may be only a fragment of its pathway. Arrows are two-way because the pipeline did not curate directions.

- H2O + trans-3-Chloroallyl aldehyde <=> 2 H(+) + 3-chloroacrylate in the intracellular. R05237 (EC 1.2.1.3), encoded by OE_RS03015 or OE_RS09815.
- H2O + cis-3-Chloroallyl aldehyde <=> 2 H(+) + cis-3-Chloroacrylic acid in the intracellular. R05238 (EC 1.2.1.3), encoded by OE_RS03015 or OE_RS09815.
- 2 H(+) + NADH(2-) + chloroacetate <=> chloroacetaldehyde + H2O + NAD(+) in the intracellular. Chloroacetaldehyde:NAD+ oxidoreductase (EC 1.2.1.-, 1.2.1.3), encoded by OE_RS03015 or OE_RS09815.

Genes: OE_RS03015, OE_RS09815